Pathway: Polyketide sugar unit biosynthesis - Dactylosporangium vinaceum NRRL B-16293
KEGG pathway dmat00523
Organism: Dactylosporangium vinaceum NRRL B-16293 (Prokaryotes > Bacteria > Actinomycetota > Dactylosporangium)
Genes are placed on KEGG's reference pathway by orthology. The organism may not use every step.
Class: Metabolism > Metabolism of terpenoids and polyketides

## dTDP-L-Rha biosynthesis, Glc-1P => dTDP-L-Rha (module M00793, complete in this genome)
Step 1: D-Glucose 1-phosphate => dTDP-glucose. dTTP + D-Glucose 1-phosphate <=> Diphosphate + dTDP-glucose (R02328, EC 2.7.7.24). Catalysed by glucose-1-phosphate thymidylyltransferase: rfbA (Dmats_31645).
Step 2: dTDP-glucose => dTDP-4-oxo-6-deoxy-D-glucose. dTDP-glucose <=> dTDP-4-oxo-6-deoxy-D-glucose + H2O (R06513, EC 4.2.1.46). Catalysed by dTDP-glucose 4,6-dehydratase: rfbB (Dmats_05465), rfbB (Dmats_31650), Dmats_47630.
Step 3: dTDP-4-oxo-6-deoxy-D-glucose <=> dTDP-4-dehydro-beta-L-rhamnose (R06514, EC 5.1.3.13). Catalysed by dTDP-4-dehydrorhamnose 3,5-epimerase: Dmats_31640.
Step 4: dTDP-4-dehydro-beta-L-rhamnose => dTDP-L-rhamnose. dTDP-L-rhamnose + NADP+ <=> dTDP-4-dehydro-beta-L-rhamnose + NADPH + H+ (R02777, EC 1.1.1.133). Catalysed by dTDP-4-dehydrorhamnose reductase: Dmats_22985, rfbD (Dmats_31655).

## dTDP-D-forosamine biosynthesis (module M00802, partly present)
Step 1: dTDP-4-oxo-6-deoxy-D-glucose => dTDP-3,4-dioxo-2,6-dideoxy-D-glucose. dTDP-4-oxo-6-deoxy-D-glucose <=> dTDP-3,4-dioxo-2,6-dideoxy-D-glucose + H2O (R05518, EC 4.2.1.159). Catalysed by dTDP-4-dehydro-6-deoxy-alpha-D-glucopyranose 2,3-dehydratase: Dmats_05420, Dmats_26500.
Step 2: dTDP-3,4-dioxo-2,6-dideoxy-D-glucose => dTDP-4-oxo-2,6-dideoxy-D-glucose. dTDP-3,4-dioxo-2,6-dideoxy-D-glucose + NADPH + H+ <=> dTDP-4-oxo-2,6-dideoxy-D-glucose + NADP+ (R05526, EC 1.1.1.384). Catalysed by dTDP-3,4-didehydro-2,6-dideoxy-alpha-D-glucose 3-reductase: Dmats_05390, Dmats_26460.
Step 3: dTDP-4-oxo-2,6-dideoxy-D-glucose => dTDP-4-oxo-2,3,6-trideoxy-D-glucose. dTDP-4-oxo-2,6-dideoxy-D-glucose + Reduced ferredoxin + H+ <=> dTDP-4-oxo-2,3,6-trideoxy-D-glucose + H2O + Oxidized ferredoxin (R08930, EC 4.2.1.164). Catalysed by dTDP-4-dehydro-2,6-dideoxy-D-glucose 3-dehydratase: rfbH (Dmats_05410), rfbH (Dmats_26270).
Step 4: dTDP-4-oxo-2,3,6-trideoxy-D-glucose => dTDP-4-amino-2,3,4,6-tetradeoxy-D-glucose. Reaction R08931. No gene is listed for this step.
Step 5: dTDP-4-amino-2,3,4,6-tetradeoxy-D-glucose => dTDP-D-forosamine. Reaction R08932. No gene is listed for this step.

## Further reactions
dTDP-6-deoxy-beta-L-talose <=> dTDP-L-rhamnose (R10279, EC 5.1.3.25). Catalysed by dTDP-L-rhamnose 4-epimerase: Dmats_26075.

## Modules complete in this genome
dTDP-L-Rha biosynthesis, Glc-1P => dTDP-L-Rha (M00793)
